One subsystem of GCF_001406695.1 (pascalaldo/bigg_models_data), a genome-scale metabolic model of an organism or community that the file does not name: 3 reactions and 2 genes.
The model file names no subsystems; reactions are grouped by the subsystem or pathway that their identifiers have in BiGG, VMH, KEGG or MetaCyc, so a group may be only a fragment of its pathway.

1. L-aspartate oxidase, EC 1.4.1.21
   L-Aspartate + NAD+ => 2 H+ + Iminoaspartate + NADH  (cytosol)
   Genes: CLOINNGCF_001406695_16365

2. L-aspartate oxidase, EC 1.4.1.21
   L-Aspartate + NADP+ => 2 H+ + Iminoaspartate + NADPH  (cytosol)
   Genes: CLOINNGCF_001406695_16365

3. NAPRTase (rev), EC 2.4.2.11
   H+ + Nicotinate + 5-Phospho-alpha-D-ribose 1-diphosphate <=> Nicotinate D-ribonucleotide + Diphosphate  (cytosol)
   Genes: CLOINNGCF_001406695_06610

Genes: CLOINNGCF_001406695_16365, CLOINNGCF_001406695_06610

Subsystem: Nicotinate and nicotinamide metabolism